REL (aakashsur/AG3C): genome-scale metabolic model of Escherichia coli str. K-12 substr. MG1655
File REL.xml in the GitHub repository aakashsur/AG3C.

The model has 2368 reactions, 1997 metabolites and 1228 genes. Metabolites by compartment: cytosol 967, extraorganism 604, periplasm 420, boundary 6.

Subsystems (reactions, genes):
- Exchange and demand reactions: 310, 0
- Transport, Inner Membrane: 296, 222
- Transport, Outer Membrane Porin: 247, 4
- Glycerophospholipid Metabolism: 225, 20
- Alternate Carbon Metabolism: 179, 158
- Cofactor and Prosthetic Group Biosynthesis: 162, 139
- Nucleotide Salvage Pathway: 130, 67
- Cell Envelope Biosynthesis: 125, 50
- Inorganic Ion Transport and Metabolism: 105, 74
- Lipopolysaccharide Biosynthesis / Recycling: 53, 34
- Oxidative Phosphorylation: 52, 94
- Arginine and Proline Metabolism: 44, 39
- Membrane Lipid Metabolism: 42, 15
- Transport, Outer Membrane: 39, 25
- Murein Recycling: 37, 27
- Unassigned: 25, 32
- Purine and Pyrimidine Biosynthesis: 24, 22
- Reactions with no subsystem: 24, 0
- Tyrosine, Tryptophan, and Phenylalanine Metabolism: 22, 24
- Glycolysis/Gluconeogenesis: 22, 32
- tRNA Charging: 20, 22
- Threonine and Lysine Metabolism: 18, 19
- Valine, Leucine, and Isoleucine Metabolism: 15, 16
- Murein Biosynthesis: 15, 9
- Glycine and Serine Metabolism: 14, 15
- Nitrogen Metabolism: 13, 16
- Citric Acid Cycle: 13, 22
- Cysteine Metabolism: 12, 23
- Methionine Metabolism: 12, 13
- Alanine and Aspartate Metabolism: 10, 11
- Histidine Metabolism: 10, 9
- Pentose Phosphate Pathway: 10, 13
- Pyruvate Metabolism: 9, 36
- Methylglyoxal Metabolism: 8, 8
- Anaplerotic Reactions: 8, 10
- Folate Metabolism: 6, 8
- Glutamate Metabolism: 4, 7
- Glyoxylate Metabolism: 4, 4
- Glutamate metabolism: 2, 4
- tRNA charging: 2, 2

Biomass reaction E. coli biomass objective function (iAF1260) - core - with 59.81 GAM estimate: 0.2632 L-Glutamine [cytosol] + 0.004737 Calcium [cytosol] + 0.4232 L-Valine [cytosol] + 0.2151 GTP [cytosol] + 5.5e-05 Undecaprenyl diphosphate [cytosol] + 0.004737 Chloride [cytosol] + 0.04889 phosphatidylethanolamine (dihexadec-9enoyl, n-C16:1) [periplasm] + 0.000223 10-Formyltetrahydrofolate [cytosol] + 0.2211 L-Proline [cytosol] + 0.02702 dGTP [cytosol] + 0.011843 Ammonium [cytosol] + 0.000223 Siroheme [cytosol] + 0.04148 phosphatidylethanolamine (dihexadecanoyl, n-C16:0) [periplasm] + 0.003158 Co2+ [cytosol] + 0.007106 Fe2+ [cytosol] + 0.003158 Molybdate [cytosol] + 0.2537 L-Threonine [cytosol] + 54.462 H2O [cytosol] + 0.000223 Thiamine diphosphate [cytosol] + 0.1759 L-Phenylalanine [cytosol] + 0.09474 L-Histidine [cytosol] + 0.007895 magnesium [cytosol] + 0.000223 5,6,7,8-Tetrahydrofolate [cytosol] + 0.000223 Flavin adenine dinucleotide oxidized [cytosol] + 0.01945 KDO(2)-lipid IV(A) [extraorganism] + 0.6126 Glycine [cytosol] + 0.000223 2-Octaprenyl-6-hydroxyphenol [cytosol] + 0.007106 Fe3+ [cytosol] + 0.3432 L-Lysine [cytosol] + 0.4505 L-Leucine [cytosol] + 0.2158 L-Serine [cytosol] + 0.2632 L-Glutamate [cytosol] + 0.09158 L-Cysteine [cytosol] + 0.1379 L-Tyrosine [cytosol] + 0.003948 Sulfate [cytosol] + 0.000223 5,10-Methylenetetrahydrofolate [cytosol] + 0.2411 L-Asparagine [cytosol] + 0.000447 Nicotinamide adenine dinucleotide phosphate [cytosol] + 0.02617 dTTP [cytosol] + 0.1441 UTP [cytosol] + 0.01389 two disacharide linked murein units, pentapeptide crosslinked tetrapeptide (A2pm->D-ala) (middle of chain) [periplasm] + 0.000576 Coenzyme A [cytosol] + 0.2905 L-Isoleucine [cytosol] + 0.02632 phosphatidylethanolamine (dihexadec-9enoyl, n-C16:1) [cytosol] + 0.001831 Nicotinamide adenine dinucleotide [cytosol] + 0.003158 Mn2+ [cytosol] + 0.2958 L-Arginine [cytosol] + 0.02617 dATP [cytosol] + 0.000223 Riboflavin [cytosol] + 0.02233 phosphatidylethanolamine (dihexadecanoyl, n-C16:0) [cytosol] + 0.2411 L-Aspartate [cytosol] + 0.000223 Pyridoxal 5'-phosphate [cytosol] + 0.5137 L-Alanine [cytosol] + 0.05684 L-Tryptophan [cytosol] + 0.000223 Protoheme [cytosol] + 0.1776 potassium [cytosol] + 59.984 ATP [cytosol] + 0.003158 Zinc [cytosol] + 0.1335 CTP [cytosol] + 0.000223 S-Adenosyl-L-methionine [cytosol] + 0.1537 L-Methionine [cytosol] + 0.003158 Cu2+ [cytosol] + 0.02702 dCTP [cytosol] => 59.806 Phosphate [cytosol] + 0.7739 Diphosphate [cytosol] + 59.81 ADP [cytosol] + 59.81 H+ [cytosol]